EMBL GEMs Lactobacillus amylolyticus L6: Alternate Carbon Metabolism
Organism: Lactobacillus amylolyticus L6
59 reactions and 34 genes.
The model file names no subsystems; reactions are grouped by the subsystem or pathway that their identifiers have in BiGG, VMH, KEGG or MetaCyc, so a group may be only a fragment of its pathway.

1. S-Propane-1,2-diol facilitated transport (12PPDt)
   (S)-Propane-1,2-diol [extracellular space] ⇌ (S)-Propane-1,2-diol [cytosol]

2. 2-dehydro-D-gluconate reductase (NADH) (2DGLCNRx)
   H+ + NADH + 2-Dehydro-D-gluconate → D-Gluconate + NAD+  (cytosol)
   Genes: WP_080881440.1

3. Gluconokinase (GNK), EC 2.7.1.12
   ATP + D-Gluconate → 6-Phospho-D-gluconate + ADP + H+  (cytosol)
   Genes: WP_080881160.1

4. 2-dehydro-D-gluconate reductase (NADPH) (2DGLCNRy), EC 1.1.1.215
   H+ + NADPH + 2-Dehydro-D-gluconate → D-Gluconate + NADP+  (cytosol)
   Genes: WP_080881440.1

5. Arbutin 6-phosphate glucohydrolase (AB6PGH), EC 3.2.1.86
   Arbutin 6-phosphate + H2O → D-Glucose 6-phosphate + Hydroquinone  (cytosol)
   Genes: WP_080881446.1

6. Phosphoglucomutase (PGMT), EC 5.4.2.5
   D-Glucose 1-phosphate ⇌ D-Glucose 6-phosphate  (cytosol)
   Genes: WP_006352166.1

7. Alpha,alpha-trehalose-phosphate synthase (UDP-forming) (TRE6PS), EC 2.4.1.15
   D-Glucose 6-phosphate + UDPglucose → H+ + Alpha,alpha'-Trehalose 6-phosphate + UDP  (cytosol)

8. Trehalose-6-phosphate hydrolase (TRE6PH), EC 3.2.1.93
   H2O + Alpha,alpha'-Trehalose 6-phosphate → D-Glucose 6-phosphate + D-Glucose  (cytosol)
   Genes: WP_080881968.1

9. N-acetylmuramate 6-phosphate hydrolase (ACM6PH), EC 4.2.1.126
   N-acetylmuramate 6-phosphate + H2O → N-Acetyl-D-glucosamine 6-phosphate + D-Lactate  (cytosol)
   Genes: WP_080881875.1

10. N-acetylglucosamine-6-phosphate deacetylase (AGDC), EC 3.5.1.25
   N-Acetyl-D-glucosamine 6-phosphate + H2O → Acetate + D-Glucosamine 6-phosphate  (cytosol)
   Genes: WP_080881049.1

11. Glucosamine-6-phosphate deaminase (G6PDA), EC 3.5.99.6
   D-Glucosamine 6-phosphate + H2O → D-Fructose 6-phosphate + Ammonium  (cytosol)
   Genes: WP_040457207.1

12. D-fructose 6-phosphate phosphatase (F6PP)
   D-Fructose 6-phosphate + H2O → D-Fructose + Phosphate  (cytosol)
   Genes: WP_080881216.1 or WP_080881520.1

13. Hexokinase (D-fructose:ATP) (HEX7), EC 2.7.1.4
   ATP + D-Fructose → ADP + D-Fructose 6-phosphate + H+  (cytosol)
   Genes: WP_080881881.1

14. Mannitol-1-phosphate 5-dehydrogenase (M1PD), EC 1.1.1.17
   D-Mannitol 1-phosphate + NAD+ ⇌ D-Fructose 6-phosphate + H+ + NADH  (cytosol)
   Genes: WP_080881527.1

15. Mannose-6-phosphate isomerase (MAN6PI), EC 5.3.1.8
   D-Mannose 6-phosphate ⇌ D-Fructose 6-phosphate  (cytosol)
   Genes: WP_080881500.1

16. N-acetylmannosamine 6-phosphate epimerase (AMANAPEr), EC 5.1.3.9
   N-Acetyl-D-mannosamine 6-phosphate ⇌ N-Acetyl-D-glucosamine 6-phosphate  (cytosol)

17. Adenosine hydrolase (ADNUC), EC 3.2.2.8
   Adenosine + H2O → Adenine + D-Ribose  (cytosol)
   Genes: WP_080881611.1

18. Ribokinase (RBK), EC 2.7.1.15
   ATP + D-Ribose → ADP + H+ + Alpha-D-Ribose 5-phosphate  (cytosol)
   Genes: WP_080881613.1

19. Ribose 5-phosphate phosphatase (R5PP)
   H2O + Alpha-D-Ribose 5-phosphate → Phosphate + D-Ribose  (cytosol)
   Genes: WP_080881216.1 or WP_080881520.1

20. N-acetyl-D-mannosamine kinase (AMANK), EC 2.7.1.60
   N-Acetyl-D-mannosamine + ATP → N-Acetyl-D-mannosamine 6-phosphate + ADP + H+  (cytosol)
   Genes: WP_080881559.1

21. L-fucose isomerase (ARABDI), EC 5.3.1.3
   D Arabinose ⇌ D-Ribulose  (cytosol)
   Genes: WP_080881186.1

22. 6-phospho-beta-glucosidase (BGLA1)
   H2O + 6pgg c → D-Glucose 6-phosphate + D-Glucose  (cytosol)
   Genes: WP_080881446.1

23. Butyraldehyde:ferredoxin oxidoreductase (BUTAFDOR)
   Butanal + H2O + Ferredoxin (oxidized form 4:2) ⇌ Butyrate (n-C4:0) + 3 H+ + Ferredoxin (reduced form 4:2)  (cytosol)

24. Pyruvate synthase (POR3b)
   2-Oxobutanoate + CoA + Ferredoxin (oxidized form 4:2) ⇌ CO2 + H+ + Propanoyl-CoA + Ferredoxin (reduced form 4:2)  (cytosol)

25. 3-methyl-2-oxobutanoate dehydrogenase (ferredoxin) (VOR2b)
   3-Methyl-2-oxobutanoate + CoA + Ferredoxin (oxidized form 4:2) ⇌ CO2 + H+ + Isobutyryl-CoA + Ferredoxin (reduced form 4:2)  (cytosol)

26. 3-methyl-2-oxopentanoate dehydrogenase (ferredoxin) (VOR3b)
   (S)-3-Methyl-2-oxopentanoate + CoA + Ferredoxin (oxidized form 4:2) ⇌ CO2 + H+ + 2-Methylbutanoyl-CoA + Ferredoxin (reduced form 4:2)  (cytosol)

27. Phosphate acetyltransferase (PTA2), EC 2.3.1.8
   Phosphate + Propanoyl-CoA → CoA + Propanoyl phosphate  (cytosol)
   Genes: WP_080881539.1

28. Propionate kinase (PPAKr), EC 2.7.2.15
   ADP + Propanoyl phosphate ⇌ ATP + Propionate (n-C3:0)  (cytosol)
   Genes: WP_040457050.1

29. Acetate-CoA ligase (ADP-forming) (ACCOAL), EC 6.2.1.13
   ATP + CoA + Propionate (n-C3:0) → ADP + Phosphate + Propanoyl-CoA  (cytosol)

30. Cytidine hydrolase (CYTDH), EC 3.2.2.8
   Cytidine + H2O → Cytosine + D-Ribose  (cytosol)
   Genes: WP_080881447.1 or WP_080881611.1

31. Deoxyribokinase (DRBK), EC 2.7.1.15
   ATP + Deoxyribose → 2-Deoxy-D-ribose 5-phosphate + ADP + H+  (cytosol)
   Genes: WP_080881613.1

32. Deoxyribose-phosphate aldolase (DRPA), EC 4.1.2.4
   2-Deoxy-D-ribose 5-phosphate → Acetaldehyde + Glyceraldehyde 3-phosphate  (cytosol)

33. Tagatose-bisphosphate aldolase (TGBPA), EC 4.1.2.40
   D-Tagatose 1,6-biphosphate ⇌ Dihydroxyacetone phosphate + Glyceraldehyde 3-phosphate  (cytosol)

34. Glycerol-3-phosphate dehydrogenase (NADP) (G3PD2), EC 1.1.1.94
   Glycerol 3-phosphate + NADP+ ⇌ Dihydroxyacetone phosphate + H+ + NADPH  (cytosol)
   Genes: WP_080881557.1

35. Phosphopentomutase 2 (deoxyribose) (PPM2), EC 5.4.2.7
   2-Deoxy-D-ribose 1-phosphate ⇌ 2-Deoxy-D-ribose 5-phosphate  (cytosol)

36. Beta-fructofuranosidase (FFSD), EC 3.2.1.26
   H2O + Sucrose 6-phosphate → D-Fructose + D-Glucose 6-phosphate  (cytosol)
   Genes: WP_080881183.1

37. Fructose-1-phosphate kinase (FRUK), EC 2.7.1.56
   ATP + D-Fructose 1-phosphate → ADP + D-Fructose 1,6-bisphosphate + H+  (cytosol)
   Genes: WP_080881780.1

38. A-galactosidase (melibiose) (GALS3), EC 3.2.1.22
   H2O + Melibiose → D-Galactose + D-Glucose  (cytosol)
   Genes: WP_080881048.1 or WP_080881817.1 or WP_080882025.1

39. Galactokinase (GALKr), EC 2.7.1.6
   ATP + D-Galactose ⇌ ADP + Alpha-D-Galactose 1-phosphate + H+  (cytosol)
   Genes: WP_080881259.1

40. Galactitol-1-phosphate dehydrogenase (GLTPD), EC 1.1.1.251, 1.1.1.
   Galactitol 1-phosphate + NAD+ ⇌ H+ + NADH + D-Tagatose 6-phosphate  (cytosol)

41. Phosphofructokinase (PFK_2), EC 2.7.1.56
   ATP + D-Tagatose 6-phosphate → ADP + H+ + D-Tagatose 1,6-biphosphate  (cytosol)
   Genes: WP_006352550.1

42. Hydroxypyruvate reductase (NADH) (HPYRRx), EC 1.1.1.81
   H+ + Hydroxypyruvate + NADH → (R)-Glycerate + NAD+  (cytosol)
   Genes: WP_080881440.1

43. Hydroxypyruvate reductase (NADPH) (HPYRRy), EC 1.1.1.81
   H+ + Hydroxypyruvate + NADPH → (R)-Glycerate + NADP+  (cytosol)
   Genes: WP_080881440.1

44. Ketoinositol reductase (INOSR)
   Myo-Inositol + NADP+ ⇌ H+ + NADPH + 2-Inosose  (cytosol)

45. Maltodextrin glucosidase (maltoheptaose) (MLTG5), EC 3.2.1.20
   H2O + Maltoheptaose → D-Glucose + Maltohexaose  (cytosol)
   Genes: WP_080881048.1 or WP_080881817.1 or WP_080881968.1

46. Maltodextrin glucosidase (maltohexaose) (MLTG4), EC 3.2.1.20
   H2O + Maltohexaose → D-Glucose + Maltopentaose  (cytosol)
   Genes: WP_080881048.1 or WP_080881817.1 or WP_080881968.1

47. Maltodextrin glucosidase (maltopentaose) (MLTG3), EC 3.2.1.74
   H2O + Maltopentaose → D-Glucose + Maltotetraose  (cytosol)
   Genes: WP_080881048.1 or WP_080881817.1 or WP_080881968.1

48. Maltodextrin glucosidase (maltotetraose) (MLTG2)
   H2O + Maltotetraose → D-Glucose + Maltotriose  (cytosol)
   Genes: WP_080881048.1 or WP_080881817.1 or WP_080881968.1

49. Maltodextrin glucosidase (maltotriose) (MLTG1), EC 3.2.1.20
   H2O + Maltotriose → D-Glucose + Maltose  (cytosol)
   Genes: WP_080881048.1 or WP_080881817.1 or WP_080881968.1

50. Methylmalonyl-CoA mutase (MMM)
   Succinyl-CoA → (S)-Methylmalonyl-CoA  (cytosol)

51. Phosphoglycolate phosphatase (PGLYCP), EC 3.1.3.18
   2-Phosphoglycolate + H2O → Glycolate + Phosphate  (cytosol)
   Genes: WP_006351402.1 or WP_080881153.1

52. Phosphomannomutase (PMANM), EC 5.4.2.8
   D-Mannose 1-phosphate ⇌ D-Mannose 6-phosphate  (cytosol)
   Genes: WP_080881555.1

53. Mannose 6-phosphate phosphatase (MN6PP)
   H2O + D-Mannose 6-phosphate → D-Mannose + Phosphate  (cytosol)
   Genes: WP_006352104.1 or WP_080881216.1 or WP_080881520.1

54. Hexokinase (D-mannose:ATP) (HEX4), EC 2.7.1.7
   ATP + D-Mannose → ADP + H+ + D-Mannose 6-phosphate  (cytosol)

55. Sucrose hydrolyzing enzyme (SUCR), EC 3.2.1.48
   H2O + Sucrose → D-Fructose + D-Glucose  (cytosol)
   Genes: WP_080881183.1 or WP_080881968.1

56. UDPglucose 4-epimerase (UDPG4E), EC 5.1.3.2
   UDPglucose ⇌ UDPgalactose  (cytosol)
   Genes: WP_080881257.1

57. Uridine hydrolase (URIH), EC 3.2.2.3
   H2O + Uridine → D-Ribose + Uracil  (cytosol)
   Genes: WP_080881447.1 or WP_080881611.1

58. Glycerol-3-phosphatase (G3PT), EC 3.1.3.21
   Glycerol 3-phosphate + H2O → Glycerol + Phosphate  (cytosol)
   Genes: WP_080881216.1 or WP_080881520.1

59. Glycerol kinase (GLYK), EC 2.7.1.30
   ATP + Glycerol → ADP + Glycerol 3-phosphate + H+  (cytosol)
   Genes: WP_080881821.1

Genes: WP_080881440.1, WP_080881446.1, WP_080881875.1, WP_080881611.1, WP_080881049.1, WP_080881559.1, WP_080881186.1, WP_080881447.1, WP_080881613.1, WP_080881216.1, WP_080881520.1, WP_080881183.1, WP_080881780.1, WP_080881557.1, WP_040457207.1, WP_080881259.1, WP_080881048.1, WP_080881817.1, WP_080882025.1, WP_080881821.1, WP_080881160.1, WP_080881881.1, WP_080881527.1, WP_080881500.1, WP_080881968.1, WP_006352104.1, WP_006352550.1, WP_006351402.1, WP_080881153.1, WP_006352166.1, WP_080881555.1, WP_040457050.1, WP_080881539.1, WP_080881257.1